Organism: Pseudomonas aeruginosa
Category: Metabolic
Propagated by homology from PW001609

Description
Phospholipids are membrane components in P. aeruginosa. All phospholipids contain sn-glycerol-3-phosphate esterified with fatty acids at the sn-1 and sn-2 positions. The reaction starts from a glycerone phosphate (dihydroxyacetone phosphate) produced in glycolysis. The glycerone phosphate is transformed into an sn-glycerol 3-phosphate (glycerol 3 phosphate) by NADPH-driven glycerol-3-phosphate dehydrogenase. sn-Glycerol 3-phosphate is transformed to a 1-acyl-sn-glycerol 3-phosphate (lysophosphatidic acid). This can be achieved by an sn-glycerol-3-phosphate acyltransferase that interacts either with a long-chain acyl-CoA or with an acyl-[acp]. The 1-acyl-sn-glycerol 3-phosphate is transformed into a 1,2-diacyl-sn-glycerol 3-phosphate (phosphatidic acid) through a 1-acylglycerol-3-phosphate O-acyltransferase. This compound is then converted into a CPD-diacylglycerol through a CTP phosphatidate cytididyltransferase. CPD-diacylglycerol can be transformed either into an L-1-phosphatidylserine or an L-1-phosphatidylglycerol-phosphate through a phosphatidylserine synthase or a phosphatidylglycerophosphate synthase, respectively. The L-1-phosphatidylserine transforms into L-1-phosphatidylethanolamine through a phosphatidylserine decarboxylase. On the other hand, L-1-phosphatidylglycerol-phosphate gets transformed into an L-1-phosphatidyl-glycerol through a phosphatidylglycerophosphatase. These 2 products combine to produce a cardiolipin and an ethanolamine. The L-1 phosphatidyl-glycerol can also interact with cardiolipin synthase resulting in a glycerol and a cardiolipin.

Reactions and transport
1. Dihydroxyacetone phosphate + Hydrogen Ion + NADPH => NADP + Glycerol 3-phosphate; catalysed by glycerol-3-phosphate dehydrogenase (aerobic); EC 1.1.1.94
2. CDP-DG(16:1(9Z)/14:0) + Glycerol 3-phosphate => Cytidine monophosphate + PGP(16:1(9Z)/14:0) + Hydrogen Ion; EC 2.7.8.5
3. PGP(16:1(9Z)/14:0) + Water => PG(16:1(9Z)/14:0) + Phosphate; catalysed by phosphatidylglycerophosphatase
4. PG(16:1(9Z)/14:0) + PG(18:1(9Z)/16:1(9Z)) => Glycerol + CL(18:1(9Z)/16:1(9Z)/16:1(9Z)/14:0); catalysed by cardiolipin synthase (clsA); EC 2.7.8.-
5. acyl-[acp] + Glycerol 3-phosphate => a holo-[acyl-carrier protein] + LPA(18:1(9Z)/0:0); catalysed by Glycerol-3-phosphate acyltransferase (plsB); EC 2.3.1.15
6. LPA(18:1(9Z)/0:0) + acyl-[acp] => a holo-[acyl-carrier protein] + PA(18:1(9Z)/16:1(9Z)); EC 2.3.1.51
7. PA(18:1(9Z)/16:1(9Z)) + Cytidine triphosphate + Hydrogen Ion => CDP-DG(18:1(9Z)/16:1(9Z)) + Pyrophosphate
8. L-Serine + CDP-DG(18:1(9Z)/16:1(9Z)) => Cytidine monophosphate + Hydrogen Ion + PS(18:1(9Z)/16:1(9Z))
9. Hydrogen Ion + PS(18:1(9Z)/16:1(9Z)) => PE(18:1(9Z)/16:1(9Z)) + Carbon dioxide; catalysed by Phosphatidylserine decarboxylase proenzyme (psd)
10. PE(18:1(9Z)/16:1(9Z)) + PG(16:1(9Z)/14:0) => Ethanolamine + CL(18:1(9Z)/16:1(9Z)/16:1(9Z)/14:0)
11. LPA(18:1(9Z)/0:0) + Palmitoleyl-CoA => Coenzyme A + PA(18:1(9Z)/16:1(9Z))
12. Oleoyl-CoA + Glycerol 3-phosphate => Coenzyme A + LPA(18:1(9Z)/0:0); catalysed by Glycerol-3-phosphate acyltransferase (plsB)

Linked pathways
Glycolysis and Pyruvate Dehydrogenase (SMP0000807) via Dihydroxyacetone phosphate

Proteins
Cardiolipin synthase A (clsA, B7V5T6); acyl-[acp]; Phosphatidylserine decarboxylase proenzyme (psd, A6VD70); Glycerol-3-phosphate acyltransferase (plsB, B7V2U0)

Metabolites
CDP-DG(16:1(9Z)/14:0); CDP-DG(18:1(9Z)/16:1(9Z)); CL(18:1(9Z)/16:1(9Z)/16:1(9Z)/14:0); Carbon dioxide; Coenzyme A; Cytidine monophosphate; Cytidine triphosphate; Dihydroxyacetone phosphate; Ethanolamine; Glycerol; Glycerol 3-phosphate; Hydrogen Ion; L-Serine; LPA(18:1(9Z)/0:0); NADP; NADPH; Oleoyl-CoA; PA(18:1(9Z)/16:1(9Z)); PE(18:1(9Z)/16:1(9Z)); PG(16:1(9Z)/14:0); PG(18:1(9Z)/16:1(9Z)); PGP(16:1(9Z)/14:0); PS(18:1(9Z)/16:1(9Z)); Palmitoleyl-CoA; Phosphate; Pyrophosphate; Water; a holo-[acyl-carrier protein]

Pathway: Phospholipid Biosynthesis CL(18:1(9Z)/16:1(9Z)/16:1(9Z)/14:0) (SMP0121934, PW123242)